Cardiolipin Biosynthesis CL(a-13:0/14:0/18:0/i-22:0) (SMP0230619)

Organism: Homo sapiens
Category: Metabolite Pathway / Metabolic

Reactions among these elements
1. Dihydroxyacetone phosphate + NADH => Glycerol 3-phosphate + NAD; catalysed by Glycerol-3-phosphate dehydrogenase [NAD(+)], cytoplasmic (GPD1)
2. Anteisotridecanoyl-CoA + Glycerol 3-phosphate => Coenzyme A + LysoPA(a-13:0/0:0); catalysed by Glycerol-3-phosphate acyltransferase (GPAM)

Proteins
Glycerol-3-phosphate dehydrogenase [NAD(+)], cytoplasmic (GPD1, P21695); 1-Acyl-sn-glycerol-3-phosphate acyltransferase epsilon (AGPAT5, Q9NUQ2); Phosphatidate cytidylyltransferase 2 (CDS2, O95674); CDP-diacylglycerol--glycerol-3-phosphate 3-phosphatidyltransferase, mitochondrial (PGS1, Q32NB8); Phosphatidylglycerophosphatase and protein-tyrosine phosphatase 1 (PTPMT1, Q8WUK0); Cardiolipin synthase (CRLS1, Q9UJA2); Glycerol-3-phosphate acyltransferase

Genes in the diagram
GPAM

Metabolites
Anteisotridecanoyl-CoA; Coenzyme A; Cytidine monophosphate; Cytidine triphosphate; Dihydroxyacetone phosphate; Glycerol 3-phosphate; Hydrogen Ion; LysoPA(a-13:0/0:0); NAD; NADH; PG(16:0/16:0); Phosphate; Pyrophosphate; Tetradecanoyl-CoA ; Water

Summary
Cardiolipin (CL) is an important component of the inner mitochondrial membrane where it constitutes about 20% of the total lipid composition. It is essential for the optimal function of numerous enzymes that are involved in mitochondrial energy metabolism (Wikipedia). Cardiolipin biosynthesis occurs mainly in the mitochondria, but there also exists an alternative synthesis route for CDP-diacylglycerol that takes place in the endoplasmic reticulum. This second route may supplement this pathway. All membrane-localized enzymes are coloured dark green in the image. First, dihydroxyacetone phosphate (or glycerone phosphate) from glycolysis is used by the cytosolic enzyme glycerol-3-phosphate dehydrogenase [NAD(+)] to synthesize sn-glycerol 3-phosphate. Second, the mitochondrial outer membrane enzyme glycerol-3-phosphate acyltransferase esterifies an acyl-group to the sn-1 position of sn-glycerol 3-phosphate to form 1-acyl-sn-glycerol 3-phosphate (lysophosphatidic acid or LPA). Third, the enzyme 1-acyl-sn-glycerol-3-phosphate acyltransferase converts LPA into phosphatidic acid (PA or 1,2-diacyl-sn-glycerol 3-phosphate) by esterifying an acyl-group to the sn-2 position of the glycerol backbone. PA is then transferred to the inner mitochondrial membrane to continue cardiolipin synthesis. Fourth, magnesium-dependent phosphatidate cytidylyltransferase catalyzes the conversion of PA into CDP-diacylglycerol. Fifth, CDP-diacylglycerol--glycerol-3-phosphate 3-phosphatidyltransferase synthesizes phosphatidylglycerophosphate (PGP). Sixth, phosphatidylglycerophosphatase and protein-tyrosine phosphatase dephosphorylates PGP to form phosphatidylglycerol (PG). Last, cardiolipin synthase catalyzes the synthesis of cardiolipin by transferring a phosphatidyl group from a second CDP-diacylglycerol to PG. It requires a divalent metal cation cofactor.

References
PMID 16678169, PMID 21173190, PMID 22409430, PMID 16460752, PMID 24549054, PMID 7772607, PMID 14702039, PMID 17974005